Cardiolipin Biosynthesis CL(22:6(4Z,7Z,10Z,13Z,16Z,19Z)/22:5(7Z,10Z,13Z,16Z,19Z)/18:4(6Z,9Z,12Z,15Z)/20:4(5Z,8Z,11Z,14Z)) (SMP0342500)

Organism: Mus musculus
Category: Metabolite Pathway / Metabolic

Description:
Cardiolipin (CL) is an important component of the inner mitochondrial membrane where it constitutes about 20% of the total lipid composition. It is essential for the optimal function of numerous enzymes that are involved in mitochondrial energy metabolism (Wikipedia). Cardiolipin biosynthesis occurs mainly in the mitochondria, but there also exists an alternative synthesis route for CDP-diacylglycerol that takes place in the endoplasmic reticulum. This second route may supplement this pathway. All membrane-localized enzymes are coloured dark green in the image. First, dihydroxyacetone phosphate (or glycerone phosphate) from glycolysis is used by the cytosolic enzyme glycerol-3-phosphate dehydrogenase [NAD(+)] to synthesize sn-glycerol 3-phosphate. Second, the mitochondrial outer membrane enzyme glycerol-3-phosphate acyltransferase esterifies an acyl-group to the sn-1 position of sn-glycerol 3-phosphate to form 1-acyl-sn-glycerol 3-phosphate (lysophosphatidic acid or LPA). Third, the enzyme 1-acyl-sn-glycerol-3-phosphate acyltransferase converts LPA into phosphatidic acid (PA or 1,2-diacyl-sn-glycerol 3-phosphate) by esterifying an acyl-group to the sn-2 position of the glycerol backbone. PA is then transferred to the inner mitochondrial membrane to continue cardiolipin synthesis. Fourth, magnesium-dependent phosphatidate cytidylyltransferase catalyzes the conversion of PA into CDP-diacylglycerol. Fifth, CDP-diacylglycerol--glycerol-3-phosphate 3-phosphatidyltransferase synthesizes phosphatidylglycerophosphate (PGP). Sixth, phosphatidylglycerophosphatase and protein-tyrosine phosphatase dephosphorylates PGP to form phosphatidylglycerol (PG). Last, cardiolipin synthase catalyzes the synthesis of cardiolipin by transferring a phosphatidyl group from a second CDP-diacylglycerol to PG. It requires a divalent metal cation cofactor.

Proteins:
Glycerol-3-phosphate dehydrogenase [NAD(+)], cytoplasmic (Gpd1, P13707); Glycerol-3-phosphate dehydrogenase [NAD(+)], cytoplasmic (Gpd1, Q5DTS5); 1-Acyl-sn-glycerol-3-phosphate acyltransferase epsilon (Agpat5, Q9D1E8); 1-acyl-sn-glycerol-3-phosphate acyltransferase epsilon (Agpat5, Q8CGN6); Phosphatidate cytidylyltransferase 2 (Cds2, Q99L43); Phosphatidate cytidylyltransferase 2 (Cds2, Q6NSU1); CDP-diacylglycerol--glycerol-3-phosphate 3-phosphatidyltransferase, mitochondrial (Pgs1, Q8BHF7); CDP-diacylglycerol--glycerol-3-phosphate 3-phosphatidyltransferase, mitochondrial (Pgs1, Q8R4R7); Phosphatidylglycerophosphatase and protein-tyrosine phosphatase 1 (Ptpmt1, Q66GT5); Phosphatidylglycerophosphatase and protein-tyrosine phosphatase 1 (Ptpmt1, Q9D622); Glycerol-3-phosphate acyltransferase; Cardiolipin synthase

Genes in the diagram:
Gpam, Crls1

Metabolites:
CDP-DG(22:6(4Z,7Z,10Z,13Z,16Z,19Z)/22:5(7Z,10Z,13Z,16Z,19Z)); Clupanodonoyl-CoA; Coenzyme A; Cytidine monophosphate; Cytidine triphosphate; Dihydroxyacetone phosphate; Docosahexaenoyl-CoA; Glycerol 3-phosphate; Hydrogen Ion; LysoPA(22:6(4Z,7Z,10Z,13Z,16Z,19Z)/0:0); NAD; NADH; PA(22:6(4Z,7Z,10Z,13Z,16Z,19Z)/22:5(7Z,10Z,13Z,16Z,19Z)); PG(16:0/16:0); PGP(22:6(4Z,7Z,10Z,13Z,16Z,19Z)/22:5(7Z,10Z,13Z,16Z,19Z)); Phosphate; Pyrophosphate; Water

Reactions among these elements:
1. Dihydroxyacetone phosphate + NADH => Glycerol 3-phosphate + NAD; enzyme: Glycerol-3-phosphate dehydrogenase [NAD(+)], cytoplasmic (Gpd1)
2. Docosahexaenoyl-CoA + Glycerol 3-phosphate => Coenzyme A + LysoPA(22:6(4Z,7Z,10Z,13Z,16Z,19Z)/0:0); enzyme: Glycerol-3-phosphate acyltransferase (Gpam)
3. LysoPA(22:6(4Z,7Z,10Z,13Z,16Z,19Z)/0:0) + Clupanodonoyl-CoA => PA(22:6(4Z,7Z,10Z,13Z,16Z,19Z)/22:5(7Z,10Z,13Z,16Z,19Z)) + Coenzyme A; enzyme: 1-Acyl-sn-glycerol-3-phosphate acyltransferase epsilon (Agpat5)
4. Cytidine triphosphate + PA(22:6(4Z,7Z,10Z,13Z,16Z,19Z)/22:5(7Z,10Z,13Z,16Z,19Z)) => Pyrophosphate + CDP-DG(22:6(4Z,7Z,10Z,13Z,16Z,19Z)/22:5(7Z,10Z,13Z,16Z,19Z)); enzyme: Phosphatidate cytidylyltransferase 2 (Cds2)
5. CDP-DG(22:6(4Z,7Z,10Z,13Z,16Z,19Z)/22:5(7Z,10Z,13Z,16Z,19Z)) + Glycerol 3-phosphate => PGP(22:6(4Z,7Z,10Z,13Z,16Z,19Z)/22:5(7Z,10Z,13Z,16Z,19Z)) + Cytidine monophosphate; enzyme: CDP-diacylglycerol--glycerol-3-phosphate 3-phosphatidyltransferase, mitochondrial (Pgs1)

References:
PMID 3027100, PMID 3755721, PMID 3015943, PMID 1721057, PMID 16682971, PMID 16141072